BiGGr 562_61711: Metabolite Repair
Organism: Escherichia coli (genome 562.61711)
8 reactions and 2 genes.
The model file names no subsystems; reactions are grouped by the subsystem or pathway that their identifiers have in BiGG, VMH, KEGG or MetaCyc, so a group may be only a fragment of its pathway.

- ADP(3-) + (S)-NADPHX(4-) -> adenosine 5'-monophosphate(2-) + hydron + NADPH(4-) + phosphate in the cytosol. NADPHX dehydratase, encoded by GDFGGECI_03167.
- H2O + NADPH(4-) -> (R)-NADPHX(4-) in the cytosol. NADPH hydratase, encoded by GDFGGECI_00434.
- (R)-NADPHX(4-) <-> (S)-NADPHX(4-) in the cytosol. NADPHX epimerase, encoded by GDFGGECI_03167.
- H2O + NADPH(4-) -> (S)-NADPHX(4-) in the cytosol. NADPH hydratase, encoded by GDFGGECI_00434.
- H2O + NADH(2-) -> (R)-NADHX(2-) in the cytosol. NADH hydratase, encoded by GDFGGECI_00434.
- (S)-NADHX(2-) <-> (R)-NADHX(2-) in the cytosol. NADHX epimerase, encoded by GDFGGECI_03167.
- ADP(3-) + (S)-NADHX(2-) -> adenosine 5'-monophosphate(2-) + hydron + NADH(2-) + phosphate in the cytosol. NADHX dehydratase, encoded by GDFGGECI_03167.
- H2O + NADH(2-) -> (S)-NADHX(2-) in the cytosol. NADH hydratase, encoded by GDFGGECI_00434.

Genes: GDFGGECI_03167, GDFGGECI_00434